A KEGG organism pathway
Organism: Mycolicibacterium sp. ELW1
Derived from the reference map by orthology, which does not show that the pathway is active here.
Only part of this genome's gene assignments is listed here.

## Reactions
* Sulfate <=> Adenylyl sulfate. ATP + Sulfate <=> Diphosphate + Adenylyl sulfate (R00529, EC 2.7.7.4). Catalysed by bifunctional enzyme CysN/CysC: cysC (ACRDU6_11475); sulfate adenylyltransferase subunit 2: cysD (ACRDU6_11470).
* Adenylyl sulfate => 3'-Phosphoadenylyl sulfate. ATP + Adenylyl sulfate <=> ADP + 3'-Phosphoadenylyl sulfate (R00509, EC 2.7.1.25). Catalysed by bifunctional enzyme CysN/CysC: cysC.
* L-Serine => O-Acetyl-L-serine. L-Serine + Acetyl-CoA <=> O-Acetyl-L-serine + CoA (R00586, EC 2.3.1.30). Catalysed by serine O-acetyltransferase: epsC (ACRDU6_01920).

This pathway is Sulfur metabolism - Mycolicibacterium sp. ELW1.
KEGG pathway myce00920
Class: Metabolism > Energy metabolism

Sulfur is an essential element for life and the metabolism of organic sulfur compounds plays an important role in the global sulfur cycle. Sulfur occurs in various oxidation states ranging from +6 in sulfate to -2 in sulfide (H2S). Sulfate reduction can occur in both an energy consuming assimilatory pathway and an energy producing dissimilatory pathway. The assimilatory pathway, which is found in a wide range of organisms, produces reduced sulfur compounds for the biosynthesis of S-containing amino acids and does not lead to direct excretion of sulfide. In the dissimilatory pathway, which is restricted to obligatory anaerobic bacterial and archaeal lineages, sulfate (or sulfur) is the terminal electron acceptor of the respiratory chain producing large quantities of inorganic sulfide. Both pathways start from the activation of sulfate by reaction with ATP to form adenylyl sulfate (APS). In the assimilatory pathway APS is converted to 3'-phosphoadenylyl sulfate (PAPS) and then reduced to sulfite, and sulfite is further reduced to sulfide by the assimilatory sulfite reductase. In the dissimilatory pathway APS is directly reduced to sulfite, and sulfite is further reduced to sulfide by the dissimilatory sulfite reductase. The capacity for oxidation of sulfur is quite widespread among bacteria and archaea, comprising phototrophs and chemolithoautotrophs. The SOX (sulfur-oxidation) system is a well-known sulfur oxidation pathway and is found in both photosynthetic and non-photosynthetic sulfur-oxidizing bacteria. Green sulfur bacteria and purple sulfur bacteria carry out anoxygenic photosynthesis with reduced sulfur compounds such as sulfide and elemental sulfur, as well as thiosulfate (in some species with the SOX system), as the electron donor for photoautotrophic growth. In some chemolithoautotrophic sulfur oxidizers (such as Thiobacillus denitrificans), it has been suggested that dissimilatory sulfur reduction enzymes operate in the reverse direction, forming a sulfur oxidation pathway from sulfite to APS and then to sulfate.
